Pathway: Degradation of aromatic compounds - Anaeromicropila herbilytica
KEGG pathway ahb01220
Organism: Anaeromicropila herbilytica (Prokaryotes > Bacteria > Clostridia > Anaeromicropila)
Genes are placed on KEGG's reference pathway by orthology. The organism may not use every step.
Class: Pathway map

Reactions
  Acetaldehyde => Acetyl-CoA. Acetaldehyde + CoA + NAD+ <=> Acetyl-CoA + NADH + H+ (R00228, EC 1.2.1.10). Catalysed by acetaldehyde dehydrogenase / alcohol dehydrogenase: adhE1 (bsdtb5_43090).
  2-Carboxy-2,5-dihydro-5-oxofuran-2-acetate => 2-Oxo-2,3-dihydrofuran-5-acetate. 2-Carboxy-2,5-dihydro-5-oxofuran-2-acetate <=> 2-Oxo-2,3-dihydrofuran-5-acetate + CO2 (R03470, EC 4.1.1.44). Catalysed by 4-carboxymuconolactone decarboxylase: bsdtb5_05690.
  1-Hydroxymethylnaphthalene => 1-Naphthaldehyde. 1-Hydroxymethylnaphthalene + NAD+ <=> 1-Naphthaldehyde + NADH + H+ (R06917, EC 1.1.1.1). Catalysed by S-(hydroxymethyl)glutathione dehydrogenase / alcohol dehydrogenase: bsdtb5_04060; acetaldehyde dehydrogenase / alcohol dehydrogenase: adhE1; alcohol dehydrogenase: yiaY (bsdtb5_16030).
  (2-Naphthyl)methanol => 2-Naphthaldehyde. (2-Naphthyl)methanol + NAD+ <=> 2-Naphthaldehyde + NADH + H+ (R06927, EC 1.1.1.1). Catalysed by S-(hydroxymethyl)glutathione dehydrogenase / alcohol dehydrogenase: bsdtb5_04060; acetaldehyde dehydrogenase / alcohol dehydrogenase: adhE1; alcohol dehydrogenase: yiaY.
